A KEGG organism pathway
Organism: Pseudoalteromonas sp. JSTW (Prokaryotes > Bacteria > other Gammaproteobacteria > Pseudoalteromonas)
Derived from the reference map by orthology, which does not show that the pathway is active here.
Only part of this genome's gene assignments is listed here.

Reactions
* L-Asparagine => L-Aspartate. L-Asparagine + H2O <=> L-Aspartate + Ammonia (R00485, EC 3.5.1.1). Catalysed by L-asparaginase: ansA (GZH31_08630).
* 3-Cyano-L-alanine => gamma-Glutamyl-beta-cyanoalanine. 3-Cyano-L-alanine + L-Glutamate <=> gamma-Glutamyl-beta-cyanoalanine + H2O (R03970, EC 2.3.2.2). Catalysed by gamma-glutamyltranspeptidase / glutathione hydrolase: ggt (GZH31_08330), ggt (GZH31_10650), ggt (GZH31_16475).
* 3-Aminopropiononitrile => gamma-Glutamyl-beta-aminopropiononitrile. 3-Aminopropiononitrile + L-Glutamate <=> gamma-Glutamyl-beta-aminopropiononitrile + H2O (R03971, EC 2.3.2.2). Catalysed by gamma-glutamyltranspeptidase / glutathione hydrolase: ggt.
* Dhurrin => (S)-4-Hydroxymandelonitrile. Dhurrin + H2O <=> (S)-4-Hydroxymandelonitrile + beta-D-Glucose (R10035, EC 3.2.1.21). Catalysed by beta-glucosidase: GZH31_08970; beta-glucosidase: GZH31_12665.
* Prunasin => Mandelonitrile. Prunasin + H2O <=> Mandelonitrile + D-Glucose (R02558, EC 3.2.1.21). Catalysed by beta-glucosidase: GZH31_08970; beta-glucosidase: GZH31_12665.
* Amygdalin => Prunasin. Prunasin + D-Glucose <=> Amygdalin + H2O (R02985, EC 3.2.1.21). Catalysed by beta-glucosidase: GZH31_08970; beta-glucosidase: GZH31_12665.
* Lotaustralin => (2R)-2-Hydroxy-2-methylbutanenitrile. Lotaustralin + H2O <=> (2R)-2-Hydroxy-2-methylbutanenitrile + beta-D-Glucose (R10039, EC 3.2.1.21). Catalysed by beta-glucosidase: GZH31_08970; beta-glucosidase: GZH31_12665.
* Linamarin => Acetone cyanohydrin. Linamarin + H2O <=> Acetone cyanohydrin + beta-D-Glucose (R10040, EC 3.2.1.21). Catalysed by beta-glucosidase: GZH31_08970; beta-glucosidase: GZH31_12665.

This pathway is Cyanoamino acid metabolism - Pseudoalteromonas sp. JSTW.
KEGG pathway psjs00460
Class: Metabolism > Metabolism of other amino acids
